De Novo Triacylglycerol Biosynthesis TG(14:1(9Z)/22:0/18:1(9Z)) (SMP0020742, PW021617)

Organism: Homo sapiens
Category: Metabolite Pathway / Metabolic

Description:
A triglyceride (TG, triacylglycerol, TAG, or triacylglyceride) is an ester derived from glycerol and three fatty acids. Triglycerides are the main constituents of body fat in humans and other animals, as well as vegetable fat. They are also present in the blood to enable the bidirectional transference of adipose fat and blood glucose from the liver, and are a major component of human skin oils. (Wikipedia) De novo biosynthesis of triglycerides is also known as the phosphatidic acid pathway, and it is mainly associated with the liver and adipose tissue. All membrane-localized enzymes are coloured dark green in the image. First, dihydroxyacetone phosphate (or glycerone phosphate) from glycolysis is used by the cytosolic enzyme glycerol-3-phosphate dehydrogenase [NAD(+)] to synthesize sn-glycerol 3-phosphate. Second, the mitochondrial outer membrane enzyme glycerol-3-phosphate acyltransferase esterifies an acyl-group to the sn-1 position of sn-glycerol 3-phosphate to form 1-acyl-sn-glycerol 3-phosphate (lysophosphatidic acid or LPA). The next three steps are localized to the endoplasmic reticulum membrane. The enzyme 1-acyl-sn-glycerol-3-phosphate acyltransferase converts LPA into phosphatidic acid (1,2-diacyl-sn-glycerol 3-phosphate) by esterifying an acyl-group to the sn-2 position of the glycerol backbone. Next, magnesium-dependent phosphatidate phosphatase catalyzes the conversion of phosphatidic acid into diacylglycerol. Last, the enzyme diacylglycerol O-acyltransferase synthesizes triacylglycerol from diacylglycerol and a fatty acyl-CoA.

Steps:
1. NADH + Dihydroxyacetone phosphate + Hydrogen Ion => NAD + Glycerol 3-phosphate; enzyme: Glycerol-3-phosphate dehydrogenase [NAD(+)], cytoplasmic (GPD1)
2. Myristoleoyl-CoA + Glycerol 3-phosphate => Coenzyme A + LPA(14:1(9Z)/0:0); enzyme: Glycerol-3-phosphate acyltransferase 1, mitochondrial (GPAM)
3. Docosanoyl-CoA + LPA(14:1(9Z)/0:0) => Coenzyme A + PA(14:1(9Z)/22:0); enzyme: 1-acyl-sn-glycerol-3-phosphate acyltransferase alpha (AGPAT1)
4. Water + PA(14:1(9Z)/22:0) => Phosphate + DG(14:1(9Z)/22:0/0:0); enzyme: Phosphatidate phosphatase LPIN1 (LPIN1)
5. Oleoyl-CoA + DG(14:1(9Z)/22:0/0:0) => TG(14:1(9Z)/22:0/18:1(9Z)) + Coenzyme A; enzyme: Diacylglycerol O-acyltransferase 1 (DGAT1)

Linked pathways:
Glycolysis via Dihydroxyacetone phosphate

Proteins:
Glycerol-3-phosphate acyltransferase 1, mitochondrial (GPAM, Q9HCL2); Glycerol-3-phosphate dehydrogenase [NAD(+)], cytoplasmic (GPD1, P21695); 1-acyl-sn-glycerol-3-phosphate acyltransferase alpha (AGPAT1, Q99943); Diacylglycerol O-acyltransferase 1 (DGAT1, O75907); Phosphatidate phosphatase LPIN1 (LPIN1, Q14693)

Metabolites:
Coenzyme A; DG(14:1(9Z)/22:0/0:0); Dihydroxyacetone phosphate; Docosanoyl-CoA; Glycerol 3-phosphate; Hydrogen Ion; LPA(14:1(9Z)/0:0); Myristoleoyl-CoA; NAD; NADH; Oleoyl-CoA; PA(14:1(9Z)/22:0); Phosphate; TG(14:1(9Z)/22:0/18:1(9Z)); Water

References:
PMID 18238778, PMID 21873652, PMID 16214399, PMID 8944226, PMID 24549054, PMID 7772607, PMID 14702039, PMID 17974005